One subsystem of SRR9275386.asm1 (Gibbons-Lab/2021_microbiome_course_data), a genome-scale metabolic model of an organism or community that the file does not name: 144 reactions and 91 genes.
The model file names no subsystems; reactions are grouped by the subsystem or pathway that their identifiers have in BiGG, VMH, KEGG or MetaCyc, so a group may be only a fragment of its pathway.

1. 2 Phosphoglycolate transport inout via proton symport
   2-Phosphoglycolate [extracellular space] + H+ [extracellular space] ⇌ 2-Phosphoglycolate [cytosol] + H+ [cytosol]

2. 3  AMP transport inout via proton symport
   3 AMP [extracellular space] + H+ [extracellular space] → 3 AMP [cytosol] + H+ [cytosol]

3. 3  CMP transport in via proton symport
   3 CMP [extracellular space] + H+ [extracellular space] → 3 CMP [cytosol] + H+ [cytosol]

4. 3 methylbutanoic acid transport H symport
   3 methylbutanoic acid [cytosol] + H+ [cytosol] ⇌ 3 methylbutanoic acid [extracellular space] + H+ [extracellular space]

5. 3  UMP transport in via proton symport
   3 UMP [extracellular space] + H+ [extracellular space] → 3 UMP [cytosol] + H+ [cytosol]

6. MNXR68734
   4-Hydroxy-benzyl alcohol [extracellular space] ⇌ 4-Hydroxy-benzyl alcohol [cytosol]

7. Trans-4-Hydroxy-L-proline transport (transport mechanism unknown - evidence from biolog data)
   Trans 4 Hydroxy L proline [extracellular space] ⇌ Trans 4 Hydroxy L proline [cytosol]

8. 5-Dehydro-D-gluconate transport (transport mechanism unknown - evidence from biolog data)
   5-Dehydro-D-gluconate [extracellular space] ⇌ 5-Dehydro-D-gluconate [cytosol]

9. L-alanine transport via ABC system
   L-Alanine [extracellular space] + ATP [cytosol] + H2O [cytosol] → ADP [cytosol] + L-Alanine [cytosol] + H+ [cytosol] + Phosphate [cytosol]
   Genes: k141_134_20 or k141_182_6 or k141_182_8 or k141_213_8

10. L-arabinose transport via proton symport
   L-Arabinose [extracellular space] + H+ [extracellular space] → L-Arabinose [cytosol] + H+ [cytosol]
   Genes: k141_180_2 or k141_249_61

11. L asparagine reversible transport via proton symport
   L-Asparagine [extracellular space] + H+ [extracellular space] → L-Asparagine [cytosol] + H+ [cytosol]
   Genes: k141_206_92

12. Arsenate transporter
   Arsenate [cytosol] → Arsenate [extracellular space]

13. L-aspartate transport via ABC system, EC 3.6.3.21
   L-Aspartate [extracellular space] + ATP [cytosol] + H2O [cytosol] → ADP [cytosol] + L-Aspartate [cytosol] + H+ [cytosol] + Phosphate [cytosol]
   Genes: k141_134_20 or k141_17_22 or k141_182_6 or k141_213_8

14. L aspartate reversible transport via proton symport
   L-Aspartate [extracellular space] + H+ [extracellular space] → L-Aspartate [cytosol] + H+ [cytosol]
   Genes: k141_206_92

15. Biotin ABC transporter
   ATP [cytosol] + Biotin [extracellular space] + H2O [cytosol] → ADP [cytosol] + Biotin [cytosol] + H+ [cytosol] + Phosphate [cytosol]
   Genes: k141_121_67 and k141_206_48

16. Calcium efflux  via ABC system, EC 3.6.3.8
   ATP [cytosol] + Calcium [cytosol] + H2O [cytosol] → ADP [cytosol] + Calcium [extracellular space] + H+ [cytosol] + Phosphate [cytosol]
   Genes: k141_208_53

17. Cytochrome c peroxidase
   2 Ferrocytochrome c C42H53FeN8O6S2 [cytosol] + Hydrogen peroxide [periplasm] → 2 Ferricytochrome c C42H52FeN8O6S2 [cytosol] + 2 H2O [periplasm]

18. Cadmium transport out via ABC system, EC 3.6.3.3, 3.6.3.46
   ATP [cytosol] + Cadmium [cytosol] + H2O [cytosol] → ADP [cytosol] + Cadmium [extracellular space] + H+ [cytosol] + Phosphate [cytosol]
   Genes: k141_121_94 or k141_209_8

19. Oligo-cellulose (6) transport via ABC system
   ATP [cytosol] + Cellulose (n=6 repeating units) [extracellular space] + H2O [cytosol] → ADP [cytosol] + Cellulose (n=6 repeating units) [cytosol] + H+ [cytosol] + Phosphate [cytosol]

20. Choline sulfate transport in via ABC system
   ATP [cytosol] + Choline sulfate [extracellular space] + H2O [cytosol] → ADP [cytosol] + Choline sulfate [cytosol] + H+ [cytosol] + Phosphate [cytosol]
   Genes: k141_123_27

21. L-carnitine transport via ABC system
   ATP [cytosol] + L-Carnitine [extracellular space] + H2O [cytosol] → ADP [cytosol] + L-Carnitine [cytosol] + H+ [cytosol] + Phosphate [cytosol]
   Genes: k141_123_27

22. Chromate transport out via proton antiport
   Chromate [cytosol] + H+ [extracellular space] → Chromate [extracellular space] + H+ [cytosol]
   Genes: k141_74_27

23. L-cysteine transport via ABC system, EC 3.6.3.21
   ATP [cytosol] + L-Cysteine [extracellular space] + H2O [cytosol] → ADP [cytosol] + L-Cysteine [cytosol] + H+ [cytosol] + Phosphate [cytosol]
   Genes: k141_134_20 or k141_17_22 or k141_182_6 or k141_213_8

24. Major Facilitator(MFS) TCDB:2.A.1.14.6
   Chloride [extracellular space] ⇌ Chloride [cytosol]
   Genes: k141_74_53

25. D-alanine transport via proton symport
   D-Alanine [extracellular space] + H+ [extracellular space] → D-Alanine [cytosol] + H+ [cytosol]
   Genes: k141_213_62

26. Dodecanoate transport via proton symport
   Dodecanoate (n-C12:0) [periplasm] + H+ [periplasm] → Dodecanoate (n-C12:0) [cytosol] + H+ [cytosol]

27. 5-Deoxy-D-ribose transport by diffusion
   5'-deoxyribose [cytosol] → 5'-deoxyribose [extracellular space]

28. D-serine transport via proton symport
   H+ [extracellular space] + D-Serine [extracellular space] → H+ [cytosol] + D-Serine [cytosol]
   Genes: k141_213_62

29. 1-deoxy-d-xyluose transport
   1-deoxy-D-xylulose [extracellular space] ⇌ 1-deoxy-D-xylulose [periplasm]

30. Iron (II) transport via ABC system
   ATP [cytosol] + Fe2+ [extracellular space] + H2O [cytosol] → ADP [cytosol] + Fe2+ [cytosol] + H+ [cytosol] + Phosphate [cytosol]
   Genes: k141_206_118 or k141_217_180

31. Iron (III) transport via ABC system, EC 3.6.3.30
   ATP [cytosol] + Iron (Fe3+) [extracellular space] + H2O [cytosol] → ADP [cytosol] + Iron (Fe3+) [cytosol] + H+ [cytosol] + Phosphate [cytosol]
   Genes: k141_127_4 or k141_145_74 or k141_169_134 or k141_213_29 or k141_213_30 or k141_217_180 or (k141_145_74 and k141_213_30) or (k141_213_30 and k141_217_180)

32. Iron  III  dicitrate transport via ABC system
   ATP [cytosol] + 2 Citrate [extracellular space] + Iron (Fe3+) [extracellular space] + H2O [cytosol] → ADP [cytosol] + 2 Citrate [cytosol] + Iron (Fe3+) [cytosol] + H+ [cytosol] + Phosphate [cytosol]
   Genes: k141_206_168 or k141_206_28 or k141_206_8 or k141_213_29 or (k141_202_73 and k141_217_179) or (k141_206_168 and k141_217_179) or (k141_213_29 and k141_217_179)

33. D-fructose transport in via proton symport (periplasm)
   D-Fructose [periplasm] + H+ [periplasm] → D-Fructose [cytosol] + H+ [cytosol]
   Genes: k141_218_32

34. Galactarate transport in via proton symport
   D Galactarate [extracellular space] + H+ [extracellular space] → D Galactarate [cytosol] + H+ [cytosol]
   Genes: k141_178_1

35. Galactomannan transport via ABC system
   ATP [cytosol] + Galactomannan(n=4 repeat units mannose, alpha-1,4 man) [extracellular space] + H2O [cytosol] → ADP [cytosol] + Galactomannan(n=4 repeat units mannose, alpha-1,4 man) [cytosol] + H+ [cytosol] + Phosphate [cytosol]
   Genes: k141_182_6

36. Galactomannan transport via ABC system
   ATP [cytosol] + Galactomannan(n=6 repeat units mannose, alpha-1,4 man) [extracellular space] + H2O [cytosol] → ADP [cytosol] + Galactomannan(n=6 repeat units mannose, alpha-1,4 man) [cytosol] + H+ [cytosol] + Phosphate [cytosol]
   Genes: k141_182_6

37. Galactitol transport via PEP:Pyr PTS
   Galactitol [extracellular space] + Phosphoenolpyruvate [cytosol] → Galactitol 1-phosphate [cytosol] + Pyruvate [cytosol]
   Genes: k141_178_3

38. D-galacturonate transport via proton symport, reversible
   D-Galacturonate [extracellular space] + H+ [extracellular space] → D-Galacturonate [cytosol] + H+ [cytosol]
   Genes: k141_178_1

39. D galactose transport in via proton symport
   D-Galactose [extracellular space] + H+ [extracellular space] → D-Galactose [cytosol] + H+ [cytosol]
   Genes: k141_176_4 or k141_249_61

40. Glucomannan transport via ABC system
   ATP [cytosol] + Glucomannan (n=4 repeat units, glc beta-1,4 man) [extracellular space] + H2O [cytosol] → ADP [cytosol] + Glucomannan (n=4 repeat units, glc beta-1,4 man) [cytosol] + H+ [cytosol] + Phosphate [cytosol]
   Genes: k141_182_6

41. Glucomannan transport via ABC system
   ATP [cytosol] + Glucomannan (n=6 repeat units, glc beta-1,4 man) [extracellular space] + H2O [cytosol] → ADP [cytosol] + Glucomannan (n=6 repeat units, glc beta-1,4 man) [cytosol] + H+ [cytosol] + Phosphate [cytosol]
   Genes: k141_182_6

42. D-glucuronate transport via proton symport, reversible
   D-Glucuronate [extracellular space] + H+ [extracellular space] → D-Glucuronate [cytosol] + H+ [cytosol]
   Genes: k141_178_1

43. L-glutamine transport via ABC system, EC 3.6.3.21
   ATP [cytosol] + L-Glutamine [extracellular space] + H2O [cytosol] → ADP [cytosol] + L-Glutamine [cytosol] + H+ [cytosol] + Phosphate [cytosol]
   Genes: k141_134_20 or k141_17_22 or k141_182_6 or k141_213_8 or k141_76_46

44. Glucan transport via ATP transporter
   ATP [cytosol] + Beta-1,3/1,4-glucan (Barley, n=6, Glc beta1->3,4 Glc) [extracellular space] + H2O [cytosol] → ADP [cytosol] + Beta-1,3/1,4-glucan (Barley, n=6, Glc beta1->3,4 Glc) [cytosol] + H+ [cytosol] + Phosphate [cytosol]

45. Glucan transport via ATP transporter
   ATP [cytosol] + Beta-1,3/1,4-glucan (Barley, n=4, Glc beta1->3,4 Glc) [extracellular space] + H2O [cytosol] → ADP [cytosol] + Beta-1,3/1,4-glucan (Barley, n=4, Glc beta1->3,4 Glc) [cytosol] + H+ [cytosol] + Phosphate [cytosol]

46. L-glutamate transport via ABC system, EC 3.6.3.21
   ATP [cytosol] + L-Glutamate [extracellular space] + H2O [cytosol] → ADP [cytosol] + L-Glutamate [cytosol] + H+ [cytosol] + Phosphate [cytosol]
   Genes: k141_134_20 or k141_17_22 or k141_182_6 or k141_206_104 or k141_213_8

47. Glycine betaine transport via ABC system
   ATP [cytosol] + Glycine betaine [extracellular space] + H2O [cytosol] → ADP [cytosol] + Glycine betaine [cytosol] + H+ [cytosol] + Phosphate [cytosol]
   Genes: k141_123_27 or (k141_123_26 and k141_123_27) or (k141_123_25 and k141_123_26 and k141_123_27) or (k141_123_26 and k141_123_27 and k141_250_70)

48. Glycine betaine transport via proton symport, reversible
   Glycine betaine [extracellular space] + H+ [extracellular space] → Glycine betaine [cytosol] + H+ [cytosol]
   Genes: k141_134_8

49. Glycine transport via ABC system
   ATP [cytosol] + Glycine [periplasm] + H2O [cytosol] → ADP [cytosol] + Glycine [cytosol] + H+ [cytosol] + Phosphate [cytosol]
   Genes: k141_182_6

50. Glutathione transport
   ATP [cytosol] + Reduced glutathione [extracellular space] + H2O [cytosol] → ADP [cytosol] + Reduced glutathione [cytosol] + H+ [cytosol] + Phosphate [cytosol]
   Genes: k141_17_22

51. H2s transport (diffusion)
   Hydrogen sulfide [cytosol] ⇌ Hydrogen sulfide [extracellular space]
   Genes: none (spontaneous)

52. Hexadecanoate transport via proton symport
   H+ [periplasm] + Hexadecanoate (n-C16:0) [periplasm] → H+ [cytosol] + Hexadecanoate (n-C16:0) [cytosol]

53. Heme transport via ABC system, EC 3.6.3.41
   ATP [cytosol] + H2O [cytosol] + Protoheme [extracellular space] → ADP [cytosol] + H+ [cytosol] + Protoheme [cytosol] + Phosphate [cytosol]
   Genes: k141_105_87

54. Hexanesulfonate transport via ABC system
   ATP [cytosol] + H2O [cytosol] + Hexanesulfonate [extracellular space] → ADP [cytosol] + H+ [cytosol] + Hexanesulfonate [cytosol] + Phosphate [cytosol]
   Genes: k141_206_48

55. L-histidine transport via ABC system, EC 3.6.3.21
   ATP [cytosol] + H2O [cytosol] + L-Histidine [extracellular space] → ADP [cytosol] + H+ [cytosol] + L-Histidine [cytosol] + Phosphate [cytosol]
   Genes: k141_134_20 or k141_182_6 or k141_213_8

56. Hydroxymethl pyrimidine phosphate ABC transport
   4-Amino-5-hydroxymethyl-2-methylpyrimidine [extracellular space] + ATP [cytosol] + H2O [cytosol] → 4-Amino-5-hydroxymethyl-2-methylpyrimidine [cytosol] + ADP [cytosol] + H+ [cytosol] + Phosphate [cytosol]
   Genes: k141_206_168 or k141_74_24

57. Na+/succinate symporter
   Sodium [extracellular space] + Succinate [extracellular space] → Sodium [cytosol] + Succinate [cytosol]
   Genes: k141_146_30

58. Indoleacetaldehyde transport  extracellular
   Indole 3 acetaldehyde [cytosol] ⇌ Indole 3 acetaldehyde [extracellular space]

59. L-isoleucine transport via ABC system
   ATP [cytosol] + H2O [cytosol] + L-Isoleucine [extracellular space] → ADP [cytosol] + H+ [cytosol] + L-Isoleucine [cytosol] + Phosphate [cytosol]
   Genes: k141_134_20 or k141_182_6 or k141_182_8 or k141_213_8

60. Myo-Inositol transport (transport mechanism unknown - evidence from biolog data)
   Myo-Inositol [extracellular space] ⇌ Myo-Inositol [cytosol]

61. Inositol transport in via proton symport
   H+ [extracellular space] + Myo-Inositol [extracellular space] → H+ [cytosol] + Myo-Inositol [cytosol]
   Genes: k141_218_32 or k141_249_61

62. Cysteate transport via ABC system
   L-Cysteate [extracellular space] + ATP [cytosol] + H2O [cytosol] → L-Cysteate [cytosol] + ADP [cytosol] + H+ [cytosol] + Phosphate [cytosol]
   Genes: k141_206_48

63. L-leucine transport via ABC system
   ATP [cytosol] + H2O [cytosol] + L-Leucine [extracellular space] → ADP [cytosol] + H+ [cytosol] + L-Leucine [cytosol] + Phosphate [cytosol]
   Genes: k141_134_20 or k141_182_6 or k141_182_8 or k141_213_8

64. L leucine reversible transport via proton symport
   H+ [extracellular space] + L-Leucine [extracellular space] → H+ [cytosol] + L-Leucine [cytosol]
   Genes: k141_178_56

65. Laminoribiose transport via ABC-transporter
   ATP [cytosol] + H2O [cytosol] + Laminaribiose [extracellular space] → ADP [cytosol] + H+ [cytosol] + Laminaribiose [cytosol] + Phosphate [cytosol]

66. MALTHPabc
   ATP [cytosol] + H2O [cytosol] + Maltoheptaose [extracellular space] → ADP [cytosol] + H+ [cytosol] + Maltoheptaose [cytosol] + Phosphate [cytosol]

67. D-Malate transport (transport mechanism unknown - evidence from biolog data)
   D-Malate [extracellular space] ⇌ D-Malate [cytosol]

68. L malate reversible transport via proton symport
   H+ [extracellular space] + L-Malate [extracellular space] → H+ [cytosol] + L-Malate [cytosol]
   Genes: k141_206_92

69. Namalate symporter
   L-Malate [extracellular space] + Sodium [extracellular space] → L-Malate [cytosol] + Sodium [cytosol]
   Genes: k141_146_30

70. Mannotetraose transport via ABC transporter
   ATP [cytosol] + H2O [cytosol] + Mannotetraose [extracellular space] → ADP [cytosol] + H+ [cytosol] + Mannotetraose [cytosol] + Phosphate [cytosol]

71. L methionine R oxide transport via ABC system
   ATP [cytosol] + H2O [cytosol] + L methionine R oxide [extracellular space] → ADP [cytosol] + H+ [cytosol] + L methionine R oxide [cytosol] + Phosphate [cytosol]
   Genes: k141_123_27 or k141_208_122

72. L methionine S oxide transport via ABC system
   ATP [cytosol] + H2O [cytosol] + L Methionine S oxide [extracellular space] → ADP [cytosol] + H+ [cytosol] + L Methionine S oxide [cytosol] + Phosphate [cytosol]
   Genes: k141_123_27 or k141_208_122

73. L-methionine transport via ABC system
   ATP [cytosol] + H2O [cytosol] + L-Methionine [extracellular space] → ADP [cytosol] + H+ [cytosol] + L-Methionine [cytosol] + Phosphate [cytosol]
   Genes: k141_123_27 or k141_134_20 or k141_182_6 or k141_183_33 or k141_208_122 or k141_213_8

74. Na+/fumarate symporter
   Fumarate [extracellular space] + Sodium [extracellular space] → Fumarate [cytosol] + Sodium [cytosol]
   Genes: k141_146_30

75. Methanesulfonate transport via ABC system
   ATP [cytosol] + H2O [cytosol] + Methanesulfonate [extracellular space] → ADP [cytosol] + H+ [cytosol] + Methanesulfonate [cytosol] + Phosphate [cytosol]
   Genes: k141_206_48

76. NADH: quinone oxidoreductas, NQR-type
   4 H+ [cytosol] + Sodium [cytosol] + NADH [cytosol] + Ubiquinone-8 [cytosol] → 3 H+ [periplasm] + Sodium [periplasm] + NAD+ [cytosol] + Ubiquinol-8 [cytosol]
   Genes: k141_123_61 and k141_123_62 and k141_123_63 and k141_123_65

77. Potassium/sodium symport system (periplasm)
   Potassium [periplasm] + Sodium [periplasm] → Potassium [cytosol] + Sodium [cytosol]
   Genes: k141_146_12

78. Potassium transport via uniport (facilitated diffusion)
   Potassium [extracellular space] ⇌ Potassium [cytosol]
   Genes: k141_245_44

79. NAKtr
   Potassium [cytosol] + Sodium [extracellular space] → Potassium [extracellular space] + Sodium [cytosol]
   Genes: k141_213_125

80. Potassium ABC transporter, EC 3.6.3.10, 3.6.3.12
   ATP [cytosol] + H2O [cytosol] + Potassium [extracellular space] → ADP [cytosol] + H+ [cytosol] + Potassium [cytosol] + Phosphate [cytosol]
   Genes: k141_123_31 or k141_123_32 or k141_182_31 or (k141_123_31 and k141_123_32) or (k141_123_31 and k141_123_32 and k141_123_33)

81. Sodium proton antiporter (H:NA is 2)
   2 H+ [extracellular space] + Sodium [cytosol] → 2 H+ [cytosol] + Sodium [extracellular space]
   Genes: k141_17_33 or k141_73_13 or (k141_177_23 and k141_17_33) or (k141_73_12 and k141_73_13)

82. Ammonia ireversible transport (periplasm)
   H+ [periplasm] + Ammonium [periplasm] → H+ [cytosol] + Ammonium [cytosol]
   Genes: k141_43_10

83. Octadecanoate transport via proton symport
   H+ [periplasm] + Octadecanoate (n-C18:0) [periplasm] → H+ [cytosol] + Octadecanoate (n-C18:0) [cytosol]

84. OXAt_1
   Oxalate [extracellular space] ⇌ Oxalate [cytosol]

85. PIMEtr
   Pimelate [extracellular space] → Pimelate [cytosol]

86. Phosphate transport via ABC system, EC 3.6.3.27
   ATP [cytosol] + H2O [cytosol] + Phosphate [extracellular space] → ADP [cytosol] + H+ [cytosol] + 2 Phosphate [cytosol]
   Genes: k141_117_56 or k141_117_57 or k141_117_58 or k141_206_6 or (k141_117_56 and k141_117_58) or (k141_117_57 and k141_117_58) or (k141_117_55 and k141_117_56 and k141_117_58) or (k141_117_56 and k141_117_57 and k141_117_58) or (k141_117_55 and k141_117_56 and k141_117_57 and k141_117_58)

87. Phosphate transport in/out via three Na+ symporter
   3 Sodium [extracellular space] + Phosphate [extracellular space] → 3 Sodium [cytosol] + Phosphate [cytosol]
   Genes: k141_88_34

88. Inorganic diphosphatase (sodium translocation)
   H2O [cytosol] + Sodium [cytosol] + Diphosphate [cytosol] → H+ [cytosol] + Sodium [extracellular space] + 2 Phosphate [cytosol]
   Genes: k141_104_10

89. Diphosphate transport in via ABC system
   ATP [cytosol] + H2O [cytosol] + Diphosphate [extracellular space] → ADP [cytosol] + H+ [cytosol] + Phosphate [cytosol] + Diphosphate [cytosol]
   Genes: k141_117_55 and k141_117_56 and k141_117_58

90. Diphosphate transporter,
   H+ [extracellular space] + Diphosphate [extracellular space] → H+ [cytosol] + Diphosphate [cytosol]
   Genes: k141_206_6

91. L-proline transport via ABC system
   ATP [cytosol] + H2O [cytosol] + L-Proline [extracellular space] → ADP [cytosol] + H+ [cytosol] + Phosphate [cytosol] + L-Proline [cytosol]
   Genes: k141_123_27 or k141_134_20 or k141_169_134 or k141_182_6 or k141_213_8 or (k141_123_26 and k141_123_27) or (k141_123_25 and k141_123_26 and k141_123_27)

92. Putrescine transport via ABC system, EC 3.6.3.31
   ATP [cytosol] + H2O [cytosol] + Putrescine [extracellular space] → ADP [cytosol] + H+ [cytosol] + Phosphate [cytosol] + Putrescine [cytosol]
   Genes: k141_127_4 or (k141_127_1 and k141_127_2 and k141_127_4) or (k141_127_2 and k141_127_3 and k141_127_4) or (k141_127_1 and k141_127_2 and k141_127_3 and k141_127_4)

93. Raffinose transport in via proton symport
   H+ [extracellular space] + Raffinose [extracellular space] → H+ [cytosol] + Raffinose [cytosol]

94. Riboflavin transport in via proton symport
   H+ [extracellular space] + Riboflavin C17H20N4O6 [extracellular space] → H+ [cytosol] + Riboflavin C17H20N4O6 [cytosol]
   Genes: k141_121_67 and k141_206_48

95. SALCt
   Salicylate [extracellular space] ⇌ Salicylate [cytosol]

96. Siderophore Mediated Iron Acquisition: Staphyloferrin A transport via ABC
   ATP [cytosol] + H2O [cytosol] + Iron bound extracellular staphyloferrin B [extracellular space] → ADP [cytosol] + Fe2+ [cytosol] + H+ [cytosol] + Phosphate [cytosol] + Staphyloferrin B [cytosol]
   Genes: k141_217_180

97. STFRNBt
   Staphyloferrin B [cytosol] → Staphyloferrin B [extracellular space]

98. Siderophore Mediated Iron Acquisition: Staphyloferrin B transport via ABC
   ATP [cytosol] + H2O [cytosol] + Iron bound extracellular staphyloferrin A [extracellular space] → ADP [cytosol] + Fe2+ [cytosol] + H+ [cytosol] + Phosphate [cytosol] + Staphyloferrin A [cytosol]
   Genes: k141_217_180

99. Siderophore Mediated Iron Acquisition: Staphyloferrin A export
   ATP [cytosol] + H2O [cytosol] + Staphyloferrin A [cytosol] → ADP [cytosol] + H+ [cytosol] + Phosphate [cytosol] + Staphyloferrin A [extracellular space]
   Genes: k141_217_180

100. Sulfate transport in via proton symport
   H+ [extracellular space] + Sulfate [extracellular space] → H+ [cytosol] + Sulfate [cytosol]
   Genes: k141_169_170

101. Spermidine transport via ABC system, EC 3.6.3.31
   ATP [cytosol] + H2O [cytosol] + Spermidine [extracellular space] → ADP [cytosol] + H+ [cytosol] + Phosphate [cytosol] + Spermidine [cytosol]
   Genes: k141_127_2 or k141_127_4 or (k141_127_1 and k141_127_2 and k141_127_4) or (k141_127_2 and k141_127_3 and k141_127_4)

102. Sucrose ABC transporter (periplasm)
   ATP [cytosol] + H2O [cytosol] + Sucrose [periplasm] → ADP [cytosol] + H+ [cytosol] + Phosphate [cytosol] + Sucrose [cytosol]
   Genes: k141_123_27

103. Sulfate transport via ABC system, EC 3.6.3.25
   ATP [cytosol] + H2O [cytosol] + Sulfate [extracellular space] → ADP [cytosol] + H+ [cytosol] + Phosphate [cytosol] + Sulfate [cytosol]
   Genes: k141_160_7 or k141_169_170 or k141_182_6

104. Sulfur diffusion
   Sulfur [extracellular space] ⇌ Sulfur [cytosol]
   Genes: none (spontaneous)

105. D-tartrate transport (transport mechanism unknown - evidence from biolog data)
   D-tartrate [extracellular space] ⇌ D-tartrate [cytosol]

106. Taurine transport via ABC system, EC 3.6.3.36
   ATP [cytosol] + H2O [cytosol] + Taurine [extracellular space] → ADP [cytosol] + H+ [cytosol] + Phosphate [cytosol] + Taurine [cytosol]
   Genes: k141_206_48

107. Thiamine transport via ABC system
   ATP [cytosol] + H2O [cytosol] + Thiamin [extracellular space] → ADP [cytosol] + H+ [cytosol] + Phosphate [cytosol] + Thiamin [cytosol]
   Genes: k141_206_168 or k141_74_24

108. Thiosulfate transport via ABC system, EC 3.6.3.25
   ATP [cytosol] + H2O [cytosol] + Thiosulfate [extracellular space] → ADP [cytosol] + H+ [cytosol] + Phosphate [cytosol] + Thiosulfate [cytosol]
   Genes: k141_160_7

109. Tetradecanoate transport via proton symport
   H+ [periplasm] + Tetradecanoate (n-C14:0) [periplasm] → H+ [cytosol] + Tetradecanoate (n-C14:0) [cytosol]

110. Urate permease
   H+ [extracellular space] + Urate [extracellular space] → H+ [cytosol] + Urate [cytosol]
   Genes: k141_121_47

111. Uracil transport in via proton symport
   H+ [extracellular space] + Uracil [extracellular space] → H+ [cytosol] + Uracil [cytosol]
   Genes: k141_121_47

112. L-valine transport via ABC system
   ATP [cytosol] + H2O [cytosol] + L-Valine [extracellular space] → ADP [cytosol] + H+ [cytosol] + Phosphate [cytosol] + L-Valine [cytosol]
   Genes: k141_134_20 or k141_182_6 or k141_182_8 or k141_213_8

113. L valine reversible transport via proton symport
   H+ [extracellular space] + L-Valine [extracellular space] → H+ [cytosol] + L-Valine [cytosol]
   Genes: k141_178_56

114. Xanthine transport in via proton symport
   H+ [extracellular space] + Xanthine [extracellular space] → H+ [cytosol] + Xanthine [cytosol]
   Genes: k141_121_47

115. Xylotriose ABC transport
   ATP [cytosol] + H2O [cytosol] + Xylotriose [extracellular space] → ADP [cytosol] + H+ [cytosol] + Phosphate [cytosol] + Xylotriose [cytosol]

116. Oligo-xylan ABC transport
   ATP [cytosol] + H2O [cytosol] + Xylan (4 backbone units, 1 glcur side chain) [extracellular space] → ADP [cytosol] + H+ [cytosol] + Phosphate [cytosol] + Xylan (4 backbone units, 1 glcur side chain) [cytosol]

117. Xylobiose ABC transport
   ATP [cytosol] + H2O [cytosol] + Xylobiose [extracellular space] → ADP [cytosol] + H+ [cytosol] + Phosphate [cytosol] + Xylobiose [cytosol]

118. D-xylose transport via ABC system
   ATP [cytosol] + H2O [cytosol] + D-Xylose [extracellular space] → ADP [cytosol] + H+ [cytosol] + Phosphate [cytosol] + D-Xylose [cytosol]
   Genes: k141_145_60

119. D-xylose transport in via proton symport
   H+ [extracellular space] + D-Xylose [extracellular space] → H+ [cytosol] + D-Xylose [cytosol]
   Genes: k141_218_32 or k141_249_61

120. Zinc transport via ABC system, EC 3.6.3.5
   ATP [cytosol] + H2O [cytosol] + Zinc [extracellular space] → ADP [cytosol] + H+ [cytosol] + Phosphate [cytosol] + Zinc [cytosol]
   Genes: k141_121_94 or k141_169_134 or k141_187_14 or (k141_145_74 and k141_178_87) or (k141_169_133 and k141_169_134) or (k141_169_134 and k141_178_87)

121. Facilitated diffusion
   Folate [extracellular space] → Folate [cytosol]
   Genes: k141_121_67 and k141_206_48

122. Acetoin transport via ABC system
   R Acetoin [extracellular space] + ATP [cytosol] + H2O [cytosol] → R Acetoin [cytosol] + ADP [cytosol] + H+ [cytosol] + Phosphate [cytosol]
   Genes: k141_141_83 or (k141_202_73 and k141_76_46)

123. Acetoin efflux  via ABC system
   R Acetoin [cytosol] + ATP [cytosol] + H2O [cytosol] → R Acetoin [extracellular space] + ADP [cytosol] + H+ [cytosol] + Phosphate [cytosol]
   Genes: k141_202_73 and k141_76_46

124. Choline transport via ABC system
   ATP [cytosol] + Choline [extracellular space] + H2O [cytosol] → ADP [cytosol] + Choline [cytosol] + H+ [cytosol] + Phosphate [cytosol]
   Genes: k141_123_27 or (k141_123_26 and k141_123_27 and k141_250_70)

125. T00114b
   ATP [cytosol] + Choline [cytosol] + H2O [cytosol] → ADP [cytosol] + Choline [extracellular space] + H+ [cytosol] + Phosphate [cytosol]
   Genes: k141_123_27

126. Cobalt (Co+2) transport via diffusion (extracellular to cytoplasm)
   Co2+ [cytosol] ⇌ Co2+ [extracellular space]
   Genes: k141_169_118 or k141_206_1 or k141_39_25

127. Cobalt transport via ABC system
   ATP [cytosol] + Co2+ [extracellular space] + H2O [cytosol] → ADP [cytosol] + Co2+ [cytosol] + H+ [cytosol] + Phosphate [cytosol]
   Genes: k141_105_87 or k141_187_14 or k141_206_48 or k141_218_88 or (k141_105_87 and k141_121_67)

128. Copper transport via ABC system, EC 3.6.3.4
   ATP [cytosol] + Copper [extracellular space] + H2O [cytosol] → ADP [cytosol] + Copper [cytosol] + H+ [cytosol] + Phosphate [cytosol]
   Genes: k141_209_8

129. Copper export via ATPase, EC 3.6.3.4
   ATP [cytosol] + Copper [cytosol] + H2O [cytosol] → ADP [cytosol] + Copper [extracellular space] + H+ [cytosol] + Phosphate [cytosol]
   Genes: k141_209_8

130. LACLt2
   L-Lactate [extracellular space] ⇌ L-Lactate [cytosol]
   Genes: k141_206_11

131. Malate HNa lactate antiporter
   2 H+ [extracellular space] + L-Lactate [cytosol] + L-Malate [extracellular space] + Sodium [cytosol] → 2 H+ [cytosol] + L-Lactate [extracellular space] + L-Malate [cytosol] + Sodium [extracellular space]
   Genes: k141_177_23

132. D-methionine transport via ABC system
   ATP [cytosol] + H2O [cytosol] + D-Methionine [extracellular space] → ADP [cytosol] + H+ [cytosol] + D-Methionine [cytosol] + Phosphate [cytosol]
   Genes: k141_123_27 or k141_134_20 or k141_183_33 or k141_208_122 or (k141_123_26 and k141_17_22)

133. Methionine antiporter
   H+ [extracellular space] + D-Methionine [cytosol] → H+ [cytosol] + D-Methionine [extracellular space]
   Genes: k141_217_153

134. Magnesium transport via ABC system, EC 3.6.3.2
   ATP [cytosol] + H2O [cytosol] + Magnesium [extracellular space] → ADP [cytosol] + H+ [cytosol] + Magnesium [cytosol] + Phosphate [cytosol]
   Genes: k141_39_25

135. Magnesium transport in/out via permease (no H+)
   Magnesium [cytosol] ⇌ Magnesium [extracellular space]
   Genes: k141_123_50 or k141_169_118 or k141_187_73 or k141_206_1 or k141_39_25

136. Manganese transport via ABC system, EC 3.6.3.35
   ATP [cytosol] + H2O [cytosol] + Manganese [extracellular space] → ADP [cytosol] + H+ [cytosol] + Manganese [cytosol] + Phosphate [cytosol]
   Genes: k141_169_134 or k141_217_101 or (k141_169_134 and k141_178_87)

137. Mn2t
   2 H+ [extracellular space] + Manganese [cytosol] → 2 H+ [cytosol] + Manganese [extracellular space]
   Genes: k141_206_42

138. Manganese transport in via proton symport
   H+ [extracellular space] + Manganese [extracellular space] → H+ [cytosol] + Manganese [cytosol]
   Genes: k141_206_42

139. Molybdate transport via ABC system, EC 3.6.3.29
   ATP [cytosol] + H2O [cytosol] + Molybdate [extracellular space] → ADP [cytosol] + H+ [cytosol] + Molybdate [cytosol] + Phosphate [cytosol]
   Genes: k141_127_2 and k141_183_33

140. T06232b, EC 3.6.3.29
   ATP [cytosol] + H2O [cytosol] + Molybdate [cytosol] → ADP [cytosol] + H+ [cytosol] + Molybdate [extracellular space] + Phosphate [cytosol]
   Genes: k141_127_2 and k141_183_33

141. Nickel transport via ABC system, EC 3.6.3.24
   ATP [cytosol] + H2O [cytosol] + Nickel [extracellular space] → ADP [cytosol] + H+ [cytosol] + Nickel [cytosol] + Phosphate [cytosol]
   Genes: k141_17_22 or k141_182_28 or k141_187_14

142. Nickel transport in/out via permease(noH+)
   Nickel [cytosol] ⇌ Nickel [extracellular space]
   Genes: k141_206_1

143. D-ribose transport via ABC system, EC 3.6.3.17
   ATP [cytosol] + H2O [cytosol] + D-Ribose [extracellular space] → ADP [cytosol] + H+ [cytosol] + Phosphate [cytosol] + D-Ribose [cytosol]
   Genes: k141_145_60 or k141_218_88 or (k141_145_60 and k141_182_79)

144. D ribose transport out via ABC system
   ATP [cytosol] + H2O [cytosol] + D-Ribose [cytosol] → ADP [cytosol] + H+ [cytosol] + Phosphate [cytosol] + D-Ribose [extracellular space]
   Genes: k141_218_88

Subsystem: Transport